Rectum.out.p_ctg.gfa.seq.fa.len.linear.fa.bin.313 (ParkinsonLab/ChickenGIT_modeling): adenine and adenosine salvage II
Organism: an organism or community that the file does not name
4 reactions and 2 genes.

reaction | equation | compartment | EC | gene rule | PMID
AMP:diphosphate phospho-D-ribosyltransferase | PRPP + Adenine => H+ + AMP + PPi | cytosol | 2.4.2.7 | Rectum_out_p_ctg_gfa_seq_fa_len_linear_f_1442929_1442417 or Rectum_out_p_ctg_gfa_seq_fa_len_linear_f_632377_632913 | -
GMP:diphosphate 5-phospho-alpha-D-ribosyltransferase | PRPP + Guanine => H+ + PPi + GMP | cytosol | 2.4.2.7 | Rectum_out_p_ctg_gfa_seq_fa_len_linear_f_1442929_1442417 or Rectum_out_p_ctg_gfa_seq_fa_len_linear_f_632377_632913 | -
1-(5'-Phosphoribosyl)-5-amino-4-imidazolecarboxamide:pyrophosphate phosphoribosyltransferase | PRPP + 5-Amino-4-imidazolecarboxyamide => H+ + PPi + AICAR | cytosol | 2.4.2.7 | Rectum_out_p_ctg_gfa_seq_fa_len_linear_f_1442929_1442417 | -
adenine phosphoribosyltransferase | H+ + PPi + AICAR <=> PRPP + C04051 | cytosol | 2.4.2.7 | Rectum_out_p_ctg_gfa_seq_fa_len_linear_f_1442929_1442417 | -

Genes: Rectum_out_p_ctg_gfa_seq_fa_len_linear_f_1442929_1442417, Rectum_out_p_ctg_gfa_seq_fa_len_linear_f_632377_632913